SRR9274978.asm1 (Gibbons-Lab/2021_microbiome_course_data): Arginine and proline metabolism
Organism: an organism or community that the file does not name
24 reactions and 18 genes.
The model file names no subsystems; reactions are grouped by the subsystem or pathway that their identifiers have in BiGG, VMH, KEGG or MetaCyc, so a group may be only a fragment of its pathway.

- 4-Aminobutanoate + 2-Oxoglutarate => L-Glutamate + Succinic semialdehyde in the cytosol. 4-aminobutyrate transaminase (EC 2.6.1.19), encoded by k141_100_37.
- Acetyl-CoA + L-Glutamate => N-Acetyl-L-glutamate + CoA + H+ in the cytosol. N-acetylglutamate synthase (EC 2.3.1.1), encoded by k141_100_38 or k141_100_39.
- N-Acetyl-L-glutamate + ATP => N-Acetyl-L-glutamyl 5-phosphate + ADP in the cytosol. Acetylglutamate kinase (EC 2.7.2.8), encoded by k141_100_38.
- N-Acetyl-L-glutamate 5-semialdehyde + NADP+ + Phosphate <=> N-Acetyl-L-glutamyl 5-phosphate + H+ + NADPH in the cytosol. N-acetyl-g-glutamyl-phosphate reductase (EC 1.2.1.38), encoded by k141_100_40.
- N2-Acetyl-L-ornithine + 2-Oxoglutarate <=> N-Acetyl-L-glutamate 5-semialdehyde + L-Glutamate in the cytosol. Acetylornithine transaminase (EC 2.6.1.11), encoded by k141_100_37.
- ATP + L-Glutamate => ADP + L-Glutamate 5-phosphate in the cytosol. Glutamate 5-kinase (EC 2.7.2.11), encoded by k141_100_5 or k141_104_261.
- L-Glutamate 5-phosphate + H+ + NADPH => L-Glutamate 5-semialdehyde + NADP+ + Phosphate in the cytosol. Glutamate-5-semialdehyde dehydrogenase (EC 1.2.1.41), encoded by k141_100_5.
- L-Glutamate 5-semialdehyde => 1-Pyrroline-5-carboxylate + H2O + H+ in the cytosol. L-glutamate 5-semialdehyde dehydratase (spontaneous), spontaneous (no gene).
- 1-Pyrroline-5-carboxylate + 2 H+ + NADPH => NADP+ + L-Proline in the cytosol. Pyrroline-5-carboxylate reductase (EC 1.5.1.2), encoded by k141_108_266.
- 1-Pyrroline-5-carboxylate + 2 H+ + NADH => NAD+ + L-Proline in the cytosol. Pyrroline-5-carboxylate reductase(nadh) (EC 1.5.1.2, 1.5.99.8), encoded by k141_108_266.
- 2-Oxoglutarate + Ornithine <=> L-Glutamate 5-semialdehyde + L-Glutamate in the cytosol. Ornithine transaminase (EC 2.6.1.13), encoded by k141_100_37.
- L-Glutamate 5-phosphate + H+ + NADH => L-Glutamate 5-semialdehyde + NAD+ + Phosphate in the cytosol. Glutamate 5 semialdehyde dehydrogenase (EC 1.2.1.41), encoded by k141_100_5.
- H2O + NAD+ + Succinic semialdehyde => 2 H+ + NADH + Succinate in the cytosol. Succinate-semialdehyde dehydrogenase (NAD) (EC 1.2.1.16, 1.2.1.24), encoded by k141_115_64.
- H2O + NADP+ + Succinic semialdehyde => 2 H+ + NADPH + Succinate in the cytosol. Succinate-semialdehyde dehydrogenase (NADP) (EC 1.2.1.16, 1.2.1.79), encoded by k141_115_64.
- N2-Acetyl-L-ornithine + H2O => Acetate + Ornithine in the cytosol. Acetylornithine deacetylase (EC 3.5.1.14, 3.5.1.16), encoded by k141_100_114 or k141_100_39.
- Carbamoyl phosphate + Ornithine <=> L-Citrulline + H+ + Phosphate in the cytosol. Ornithine carbamoyltransferase (EC 2.1.3.3), encoded by k141_100_36.
- L-Aspartate + ATP + L-Citrulline => AMP + N(omega)-(L-Arginino)succinate + H+ + Diphosphate in the cytosol. Argininosuccinate synthase (EC 6.3.4.5), encoded by k141_100_33 or k141_100_34.
- N(omega)-(L-Arginino)succinate <=> L-Arginine + Fumarate in the cytosol. Argininosuccinate lyase (EC 4.3.2.1), encoded by k141_100_33 or k141_108_206.
- L-Arginine + Pyruvate <=> 2-Oxoarginine + L-Alanine in the cytosol. L Arginine pyruvate transaminase (EC 2.6.1.84), encoded by k141_104_262.
- 2 ATP + L-Glutamine + H2O + Bicarbonate => 2 ADP + Carbamoyl phosphate + L-Glutamate + 2 H+ + Phosphate in the cytosol. Carbamoyl-phosphate synthase (glutamine-hydrolysing) (EC 6.3.5.5), encoded by k141_108_186 or k141_108_187 or k141_108_434 or (k141_104_230 and k141_108_187) or (k141_108_186 and k141_108_187).
- 2-Oxoglutarate + L erythro 4 Hydroxyglutamate => 4 Hydroxy 2 oxoglutarate + L-Glutamate in the cytosol. L erythro 4 Hydroxyglutamate2 oxoglutarate aminotransferase (EC 2.6.1.23), encoded by k141_104_262.
- L 1 Pyrroline 3 hydroxy 5 carboxylate + 2 H+ + NADPH <=> Trans 4 Hydroxy L proline + NADP+ in the cytosol. L hydroxyproline reductase  NADP (EC 1.5.1.12, 1.5.1.2), encoded by k141_108_266.
- Trans 4 Hydroxy L proline + NAD+ <=> L 1 Pyrroline 3 hydroxy 5 carboxylate + 2 H+ + NADH in the cytosol. Trans-4-Hydroxy-L-proline:NAD+ 5-oxidoreductase Arginine and proline metabolism EC:1.5.1.2 (EC 1.5.1.12), encoded by k141_108_266.
- L 1 Pyrroline 3 hydroxy 5 carboxylate + 2 H2O + NADP+ => L erythro 4 Hydroxyglutamate + H+ + NADPH in the cytosol. PY5CDHE, no gene assigned.